# Mycolic acid biosynthesis - Microbulbifer sp. A4B17
KEGG pathway mii00074
Organism: Microbulbifer sp. A4B17 (Prokaryotes > Bacteria > other Gammaproteobacteria > Microbulbifer)
Derived from the reference map by orthology, which does not show that the pathway is active here.
Class: Metabolism > Lipid metabolism

[Reactions]
- Malonyl-CoA + Acyl-carrier protein => Malonyl-[acyl-carrier protein]. Malonyl-CoA + Acyl-carrier protein <=> CoA + Malonyl-[acyl-carrier protein] (R01626, EC 2.3.1.39). Catalysed by [acyl-carrier-protein] S-malonyltransferase: fabD (BTJ40_13360).
- Apo-[acyl-carrier protein] => Acyl-carrier protein. CoA + Apo-[acyl-carrier protein] <=> Adenosine 3',5'-bisphosphate + Acyl-carrier protein (R01625, EC 2.7.8.7). Catalysed by holo-[acyl-carrier protein] synthase: BTJ40_15425; enterobactin synthetase component D / holo-[acyl-carrier protein] synthase: BTJ40_08055.

[Other genes on the map]
- BTJ40_00390: acyl carrier protein [K02078]
- BTJ40_00395: acyl carrier protein [K02078]
- BTJ40_13350: acyl carrier protein [K02078]
